Achromobacter xylosoxidans GCA_001299155.1 (cristalzucsd/Achromobacter_xylosoxidans): Glutamate metabolism
Organism: Achromobacter xylosoxidans
6 reactions and 12 genes.
The model file names no subsystems; reactions are grouped by the subsystem or pathway that their identifiers have in BiGG, VMH, KEGG or MetaCyc, so a group may be only a fragment of its pathway.

- H2O + L-Glutamine → Ammonium + L-Glutamate in the periplasm. Glutaminase (EC 6.3.5.2, 4.3.3.6, 6.3.5.5, 1.4.7.1, 6.3.5.4, 3.5.1.2, 6.3.4.2, 1.4.1.13, 3.5.1.38), encoded by (G_CUI30106__46__1 [CUI30106.1] and G_CUI30126__46__1 [CUI30126.1]) or G_CUI54479__46__1 [CUI54479.1] or G_CUI60052__46__1 [CUI60052.1] or G_CUJ38477__46__1 [CUJ38477.1] or G_CUI48040__46__1 [CUI48040.1] or G_CUI48020__46__1 [CUI48020.1] or G_CUI36683__46__1 [CUI36683.1]. Rhea 15892, 15889; KEGG R00256; MetaNetX MNXR100030.
- L-Glutamine + H2O → Ammonium + L-Glutamate in the cytoplasm. Glutaminase (EC 6.3.5.2, 4.3.3.6, 6.3.5.5, 1.4.7.1, 6.3.5.4, 3.5.1.2, 6.3.4.2, 1.4.1.13, 3.5.1.38), encoded by (G_CUI30106__46__1 [CUI30106.1] and G_CUI30126__46__1 [CUI30126.1]) or G_CUI54479__46__1 [CUI54479.1] or G_CUI60052__46__1 [CUI60052.1] or G_CUJ38477__46__1 [CUJ38477.1] or G_CUI48040__46__1 [CUI48040.1] or G_CUI48020__46__1 [CUI48020.1] or G_CUI36683__46__1 [CUI36683.1]. Rhea 15892, 15889; KEGG R00256; MetaNetX MNXR100030.
- H+ + L-Glutamate → 4-Aminobutanoate + CO2 in the cytoplasm. Glutamate Decarboxylase (EC 4.1.1.15), encoded by G_CUI58187__46__1 [CUI58187.1]. Rhea 17787, 17785; KEGG R00261; MetaNetX MNXR95942.
- NADP+ + L-Glutamate + H2O ⇌ 2-Oxoglutarate + H+ + Ammonium + NADPH in the cytoplasm. Glutamate dehydrogenase (NADP) (EC 1.4.1.13, 1.4.1.3, 1.4.1.4), encoded by G_CUJ00167__46__1 [CUJ00167.1] or G_CUI91086__46__1 [CUI91086.1] or (G_CUI30106__46__1 [CUI30106.1] and G_CUI30126__46__1 [CUI30126.1]). Rhea 11613, 11614; KEGG R00248; MetaNetX MNXR100086.
- 2-Oxoglutarate + H+ + L-Glutamine + NADPH → NADP+ + 2 L-Glutamate in the cytoplasm. Glutamate synthase (NADPH) (EC 1.4.1.13), encoded by G_CUI30106__46__1 [CUI30106.1] and G_CUI30126__46__1 [CUI30126.1]. Rhea 15503, 15501; KEGG R00114; MetaNetX MNXR100291.
- Ammonium + ATP + L-Glutamate → H+ + ADP + Phosphate + L-Glutamine in the cytoplasm. Glutamine synthetase (EC 6.3.1.2), encoded by G_CUI85594__46__1 [CUI85594.1]. Rhea 16172, 16171; KEGG R00253; MetaNetX MNXR100024.

Genes: G_CUI30106__46__1, G_CUI30126__46__1, G_CUI54479__46__1, G_CUI60052__46__1, G_CUJ38477__46__1, G_CUI48040__46__1, G_CUI48020__46__1, G_CUI36683__46__1, G_CUI58187__46__1, G_CUJ00167__46__1, G_CUI91086__46__1, G_CUI85594__46__1